skm_prot (Jeanne-Got/conquests): Pentose phosphate pathway
Organism: an organism or community that the file does not name
4 reactions and 2 genes.
The model file names no subsystems; reactions are grouped by the subsystem or pathway that their identifiers have in BiGG, VMH, KEGG or MetaCyc, so a group may be only a fragment of its pathway.

1. ribose-5-phosphate isomerase (RPI), EC 5.3.1.6
   alpha-D-ribofuranose 5-phosphate ⇌ D-ribulose 5-phosphate(2-)  (cytoplasm)
   Genes: HGNC:10297

2. transaldolase (TALA), EC 2.2.1.2
   glyceraldehyde 3-phosphate(2-) + sedoheptulose 7-phosphate(2-) ⇌ D-erythrose 4-phosphate(2-) + D-fructose 6-phosphate(2-)  (cytoplasm)
   Genes: HGNC:11559

3. Glucose 6-phosphate dehydrogenase (G6PDH2r), EC 1.1.1.363, 1.1.1.49
   D-glucopyranose 6-phosphate(2-) + NADP(3-) ⇌ 6-O-phosphonato-D-glucono-1,5-lactone(2-) + H+ + NADPH(4-)  (cytoplasm)

4. Glucose 6 phosphate isomerase (G6PI), EC 5.1.3.15, 5.3.1.9
   D-glucopyranose 6-phosphate(2-) ⇌ Beta D glucose 6 phosphate C6H11O9P  (cytoplasm)